Aminoacyl-tRNA biosynthesis in Treponema denticola (strain ATCC 35405 / CIP 103919 / DSM 14222)
Subsystem of Path2Models BMID000000141003, a genome-scale metabolic model of Treponema denticola (strain ATCC 35405 / CIP 103919 / DSM 14222). It holds 27 reactions and 51 genes.
The model assigns no subsystems; reactions are grouped by the KEGG pathway of their KEGG reaction, so a group may be only a fragment of its pathway. Arrows are two-way because the pipeline did not curate directions.

- H(+) + phosphate + L-selenocysteinyl-tRNA(Sec) ⇌ selenophosphate + L-seryl-tRNA(Sec) in the intracellular. selenophosphate:L-seryl-tRNASec selenium transferase (EC 2.9.1.1), encoded by selA [TDE2477] or MetaCyc_GJ7G_2521_MONOMER.
- H(+) + ATP + L-serine + tRNA(Sec) ⇌ diphosphate(3-) + AMP + L-seryl-tRNA(Sec) in the intracellular. L-serine:tRNASec ligase (AMP-forming) (EC 6.1.1.11), encoded by serS [TDE2307] or MetaCyc_GJ7G_2346_MONOMER.
- ATP + L-glutamate + tRNA(Glu) ⇌ diphosphate(3-) + AMP + L-glutamyl-tRNA(Glu) in the intracellular. L-glutamate:tRNA(Glu) ligase (AMP-forming) (EC 6.1.1.17, 6.1.1.24), encoded by gltX [TDE0204] or MetaCyc_GJ7G_205_MONOMER.
- H2O + ATP + L-glutamine zwitterion + L-glutamyl-tRNA(Glu) ⇌ 2 H(+) + ADP + L-glutamate + Gln-tRNA(Gln) + phosphate in the intracellular. Glu-tRNA(Gln):L-glutamine amido-ligase(ADP-forming) (EC 6.3.5.7), encoded by gatB [TDE0575] or gatA [TDE0576] or gatC [TDE0577] or MetaCyc_GJ7G_582_MONOMER or MetaCyc_GJ7G_583_MONOMER or MetaCyc_GJ7G_584_MONOMER.
- H(+) + diphosphate(3-) + AMP + Gln-tRNA(Gln) ⇌ ATP + L-glutamine zwitterion + tRNA(Gln) in the intracellular. L-Glutamine:tRNA(Gln) ligase (AMP-forming) (EC 6.1.1.18), no gene assigned.
- H2O + ATP + L-glutamine zwitterion + L-aspartyl-tRNA(Asn) ⇌ 2 H(+) + ADP + L-glutamate + Asn-tRNA(Asn) + phosphate in the intracellular. Asp-tRNA(Asn):L-glutamine amido-ligase (ADP-forming) (EC 6.3.5.6), encoded by gatB [TDE0575] or gatA [TDE0576] or gatC [TDE0577] or MetaCyc_GJ7G_584_MONOMER.
- H(+) + diphosphate(3-) + AMP + Asn-tRNA(Asn) ⇌ L-asparagine zwitterion + ATP + tRNA(Asn) in the intracellular. L-Asparagine:tRNA(Asn) ligase (AMP-forming) (EC 6.1.1.22), encoded by asnS [TDE0980] or MetaCyc_GJ7G_993_MONOMER.
- ATP + L-aspartate(1-) + tRNA(Asn) ⇌ diphosphate(3-) + AMP + L-aspartyl-tRNA(Asn) in the intracellular. L-Aspartate:tRNAAsp ligase (AMP-forming) (EC 6.1.1.-, 6.1.1.23), encoded by MetaCyc_GJ7G_993_MONOMER.
- ATP + L-aspartate(1-) + tRNA(Asp) ⇌ diphosphate(3-) + AMP + L-aspartyl-tRNA(Asn) in the intracellular. L-Aspartate:tRNA(Asp) ligase (AMP-forming) (EC 6.1.1.12, 6.1.1.23), encoded by aspS [TDE1587] or MetaCyc_GJ7G_1613_MONOMER.
- H(+) + diphosphate(3-) + AMP + L-isoleucyl-tRNA(Ile) ⇌ L-isoleucine zwitterion + ATP + tRNA(Ile) in the intracellular. L-Isoleucine:tRNA(Ile) ligase (AMP-forming) (EC 6.1.1.5), encoded by ileS [TDE2663] or MetaCyc_GJ7G_2712_MONOMER.
- H(+) + diphosphate(3-) + AMP + L-histidyl-tRNA(His) ⇌ L-histidine zwitterion + ATP + tRNA(His) in the intracellular. L-Histidine:tRNA(His) ligase (AMP-forming) (EC 6.1.1.21), encoded by hisS [TDE1442] or MetaCyc_GJ7G_1465_MONOMER.
- H(+) + diphosphate(3-) + AMP + L-phenylalanyl-tRNA(Phe) ⇌ ATP + tRNA(Phe) + L-phenylalanine in the intracellular. L-Phenylalanine:tRNA(Ala) ligase (AMP-forming) (EC 6.1.1.20), encoded by pheS [TDE0109] or pheT [TDE1927] or MetaCyc_GJ7G_110_MONOMER or MetaCyc_GJ7G_1961_MONOMER.
- 2 H(+) + diphosphate(3-) + AMP + Arg-tRNA(Arg) ⇌ ATP + L-argininium(1+) + tRNA(Arg) in the intracellular. L-Arginine:tRNA(Arg) ligase (AMP-forming) (EC 6.1.1.19), encoded by argS [TDE0971] or MetaCyc_GJ7G_984_MONOMER.
- H(+) + ATP + L-cysteine zwitterion + tRNA(Cys) ⇌ diphosphate(3-) + AMP + L-cysteinyl-tRNA(Cys) in the intracellular. L-Cysteine:tRNA(Cys) ligase (AMP-forming) (EC 6.1.1.16), encoded by TDE_RS00470 [TDE0092] or MetaCyc_GJ7G_93_MONOMER.
- H(+) + diphosphate(3-) + AMP + glycyl-tRNA(Gly) ⇌ glycine + ATP + tRNA(Gly) in the intracellular. glycine:tRNA(Gly) ligase (AMP-forming) (EC 6.1.1.14), encoded by TDE_RS00105 [TDE0020] or MetaCyc_GJ7G_20_MONOMER.
- H(+) + diphosphate(3-) + AMP + L-seryl-tRNA(Ser) ⇌ ATP + L-serine + tRNA(Ser) in the intracellular. L-Serine:tRNA(Ser) ligase (AMP-forming) (EC 6.1.1.11), encoded by serS [TDE2307] or MetaCyc_GJ7G_2346_MONOMER.
- H(+) + diphosphate(3-) + AMP + Met-tRNA(Met) ⇌ ATP + L-methionine zwitterion + tRNA(Met) in the intracellular. L-Methionine:tRNAMet ligase (AMP-forming) (EC 6.1.1.10), encoded by metG [TDE1063] or MetaCyc_GJ7G_1078_MONOMER.
- H(+) + diphosphate(3-) + AMP + L-valyl-tRNA(Val) ⇌ L-valine zwitterion + ATP + tRNA(Val) in the intracellular. L-Valine:tRNAVal ligase (AMP-forming) (EC 6.1.1.9), encoded by TDE_RS06540 [TDE1364] or MetaCyc_GJ7G_1387_MONOMER.
- H(+) + diphosphate(3-) + AMP + Ala-tRNA(Ala) ⇌ ATP + L-alanine zwitterion + tRNA(Ala) in the intracellular. L-Alanine:tRNA(Ala) ligase (AMP-forming) (EC 6.1.1.7), encoded by TDE_RS07940 [TDE1659] or MetaCyc_GJ7G_1686_MONOMER.
- H(+) + ATP + L-lysinium(1+) + MNXM95609 ⇌ diphosphate(3-) + AMP + L-lysyl-tRNA(Lys) in the intracellular. L-Lysine:tRNALys ligase (AMP-forming) (EC 6.1.1.6), encoded by TDE_RS10770 [TDE2282] or lysS [TDE2553] or MetaCyc_GJ7G_2598_MONOMER.
- H(+) + diphosphate(3-) + AMP + Leu-tRNA(Leu) ⇌ L-leucine zwitterion + ATP + tRNA(Leu) in the intracellular. L-Leucine:tRNA(Leu) ligase (AMP-forming) (EC 6.1.1.4), encoded by leuS [TDE2339] or MetaCyc_GJ7G_2381_MONOMER.
- H(+) + diphosphate(3-) + AMP + L-threonyl-tRNA(Thr) ⇌ L-threonine zwitterion + ATP + tRNA(Thr) in the intracellular. L-Threonine:tRNA(Thr) ligase (AMP-forming) (EC 6.1.1.3), encoded by thrS [TDE1090] or MetaCyc_GJ7G_1105_MONOMER.
- H(+) + diphosphate(3-) + AMP + L-tryptophyl-tRNA(Trp) ⇌ ATP + tRNA(Trp) + L-tryptophan zwitterion in the intracellular. L-Tryptophan -tRNA(Trp) ligase (AMP-forming) (EC 6.1.1.2), encoded by trpS [TDE1588] or MetaCyc_GJ7G_1614_MONOMER.
- H(+) + diphosphate(3-) + AMP + L-tyrosyl-tRNA(Tyr) ⇌ ATP + L-tyrosine zwitterion + tRNA(Tyr) in the intracellular. L-Tyrosine:tRNA(Tyr) ligase (AMP-forming) (EC 6.1.1.1), encoded by tyrS [TDE0861] or MetaCyc_GJ7G_873_MONOMER.
- H(+) + diphosphate(3-) + AMP + L-prolyl-tRNA(Pro) ⇌ L-proline + ATP + tRNA(Pro) in the intracellular. L-proline:tRNA(Pro) ligase (AMP-forming) (EC 6.1.1.15), encoded by TDE_RS10500 [TDE2220] or MetaCyc_GJ7G_2410_MONOMER or MetaCyc_GJ7G_2259_MONOMER.
- H(+) + ATP + tRNA(Gln) + L-glutamate ⇌ diphosphate(3-) + AMP + L-glutamyl-tRNA(Glu) in the intracellular. L-Glutamate:tRNA(Gln) ligase (AMP-forming) (EC 6.1.1.24), encoded by MetaCyc_GJ7G_205_MONOMER.
- (6S)-5,6,7,8-tetrahydrofolate + N-formylmethionyl-tRNA(fMet) ⇌ 10-formyltetrahydrofolate(2-) + Met-tRNA(Met) in the intracellular. 10-Formyltetrahydrofolate:L-methionyl-tRNA N-formyltransferase (EC 2.1.2.9), encoded by fmt [TDE1644].

Genes: selA, MetaCyc_GJ7G_2521_MONOMER, fmt, gltX, MetaCyc_GJ7G_205_MONOMER, ileS, MetaCyc_GJ7G_2712_MONOMER, asnS, MetaCyc_GJ7G_993_MONOMER, hisS, MetaCyc_GJ7G_1465_MONOMER, pheS, pheT, MetaCyc_GJ7G_110_MONOMER, MetaCyc_GJ7G_1961_MONOMER, argS, MetaCyc_GJ7G_984_MONOMER, TDE_RS00470, MetaCyc_GJ7G_93_MONOMER, TDE_RS00105, MetaCyc_GJ7G_20_MONOMER, aspS, MetaCyc_GJ7G_1613_MONOMER, serS, MetaCyc_GJ7G_2346_MONOMER, metG, MetaCyc_GJ7G_1078_MONOMER, TDE_RS06540, MetaCyc_GJ7G_1387_MONOMER, TDE_RS07940, MetaCyc_GJ7G_1686_MONOMER, TDE_RS10770, lysS, MetaCyc_GJ7G_2598_MONOMER, leuS, MetaCyc_GJ7G_2381_MONOMER, thrS, MetaCyc_GJ7G_1105_MONOMER, trpS, MetaCyc_GJ7G_1614_MONOMER, tyrS, MetaCyc_GJ7G_873_MONOMER, TDE_RS10500, MetaCyc_GJ7G_2410_MONOMER, MetaCyc_GJ7G_2259_MONOMER, gatB, gatA, gatC, MetaCyc_GJ7G_582_MONOMER, MetaCyc_GJ7G_583_MONOMER, MetaCyc_GJ7G_584_MONOMER